One subsystem of Path2Models BMID000000140262, a genome-scale metabolic model of Corynebacterium pseudotuberculosis 3/99-5: 23 reactions and 28 genes.
The model assigns no subsystems; reactions are grouped by the KEGG pathway of their KEGG reaction, so a group may be only a fragment of its pathway. Arrows are two-way because the pipeline did not curate directions.

1. alpha-D-Glucose 6-phosphate ketol-isomerase, EC 5.3.1.9
   beta-D-fructofuranose 6-phosphate(2-) ⇌ alpha-D-glucose 6-phosphate(2-)  (intracellular)
   Genes: Cp3995_0649 or MetaCyc_GJTM_670_MONOMER

2. alpha-D-Glucose 1-phosphate 1,6-phosphomutase, EC 5.4.2.10, 5.4.2.2, 5.4.2.5, 5.4.2.6, 5.4.2.8
   alpha-D-glucose 6-phosphate(2-) ⇌ alpha-D-glucose 1-phosphate(2-)  (intracellular)
   Genes: Cp3995_1736 or MetaCyc_GJTM_494_MONOMER or MetaCyc_GJTM_1784_MONOMER

3. UTP:alpha-D-glucose-1-phosphate uridylyltransferase, EC 2.7.7.9
   H(+) + diphosphate(3-) + UDP-D-glucose(2-) ⇌ H(+) + UTP (3-) + alpha-D-glucose 1-phosphate(2-)  (intracellular)
   Genes: Cp3995_0679 or MetaCyc_GJTM_700_MONOMER

4. ATP:alpha-D-glucose-1-phosphate adenylyltransferase, EC 2.7.7.27
   H(+) + ATP + alpha-D-glucose 1-phosphate(2-) ⇌ diphosphate(3-) + ADP-D-glucose  (intracellular)
   Genes: Cp3995_0801 or MetaCyc_GJTM_824_MONOMER

5. ADP-glucose:1,4-alpha-D-glucan 4-alpha-D-glucosyltransferase, EC 2.4.1.21
   linear maltodextrin + ADP ⇌ ADP-D-glucose + linear maltodextrin  (intracellular)
   Genes: Cp3995_0800

6. 1,4-alpha-D-Glucan:1,4-alpha-D-glucan 6-alpha-D-(1,4-alpha-D-glucano)-transferase, EC 2.4.1.18
   linear maltodextrin ⇌ starch  (intracellular)
   Genes: Cp3995_0870

7. 1,4-alpha-D-Glucan glucanohydrolase, EC 3.2.1.1
   starch ⇌ starch + H2O  (intracellular)
   Genes: Cp3995_0047

8. 1,4-alpha-D-Glucan:orthophosphate alpha-D-glucosyltransferase, EC 2.4.1.1
   linear maltodextrin + alpha-D-glucose 1-phosphate(2-) ⇌ starch + phosphate  (intracellular)
   Genes: Cp3995_1382

9. R09995
   alpha,alpha-trehalose ⇌ starch  (intracellular)
   Genes: Cp3995_1403

10. 1,4-alpha-D-Glucan:1,4-alpha-D-glucan 4-alpha-D-glycosyltransferase, EC 2.4.1.25
   maltose ⇌ D-glucopyranose + linear maltodextrin  (intracellular)
   Genes: Cp3995_1576

11. alpha-maltose 1-phosphate:(1->4)-alpha-D-glucan 4-alpha-D-maltosyltransferase, EC 2.4.99.16
   linear maltodextrin + phosphate ⇌ alpha-maltose 1-phosphate + linear maltodextrin  (intracellular)
   Genes: Cp3995_0871

12. Isomaltose 6-alpha-D-glucanohydrolase, EC 3.2.1.10, 3.2.1.21
   H2O + isomaltose ⇌ D-glucopyranose + alpha-D-glucose  (intracellular)
   Genes: MetaCyc_GJTM_51_MONOMER

13. ATP:alpha-D-glucose 6-phosphotransferase, EC 2.7.1.1, 2.7.1.2
   H(+) + alpha-D-glucose 6-phosphate(2-) + ADP ⇌ ATP + alpha-D-glucose  (intracellular)
   Genes: Cp3995_1455 or Cp3995_2128 or Cp3995_1234

14. sucrose alpha-glucohydrolase, EC 3.2.1.20, 3.2.1.21, 3.2.1.22, 3.2.1.26, 3.2.1.48
   sucrose + H2O ⇌ beta-D-fructofuranose + alpha-D-glucose  (intracellular)
   Genes: Cp3995_0798

15. maltose glucohydrolase, EC 3.2.1.20
   maltose + H2O ⇌ 2 alpha-D-glucose  (intracellular)
   Genes: Cp3995_1576

16. alpha-D-Glucose 6-phosphate phosphohydrolase, EC 3.1.3.9
   H2O + alpha-D-glucose 6-phosphate(2-) ⇌ phosphate + alpha-D-glucose  (intracellular)
   Genes: Cp3995_1234 or Cp3995_1455 or Cp3995_2128

17. Sucrose 6-phosphate fructohydrolase, EC 3.2.1.26, 3.2.1.-
   H2O + Sucrose 6-phosphate ⇌ beta-D-fructofuranose + alpha-D-glucose 6-phosphate(2-)  (intracellular)
   Genes: Cp3995_0798

18. UDPglucose:D-glucose-6-phosphate 1-alpha-D-glucosyltransferase, EC 2.4.1.15
   H(+) + UDP + alpha,alpha-trehalose 6-phosphate(2-) ⇌ alpha-D-glucose 6-phosphate(2-) + UDP-D-glucose(2-)  (intracellular)
   Genes: Cp3995_1800 or MetaCyc_GJTM_1857_MONOMER

19. UDP-glucose:NAD+ 6-oxidoreductase, EC 1.1.1.22
   H2O + UDP-D-glucose(2-) + 2 NAD(+) ⇌ 3 H(+) + 2 NADH(2-) + UDP-alpha-D-glucuronate(3-)  (intracellular)
   Genes: Cp3995_1984 or MetaCyc_GJTM_2041_MONOMER

20. Trehalose-6-phosphate phosphohydrolase, EC 3.1.3.12
   H2O + alpha,alpha-trehalose 6-phosphate(2-) ⇌ alpha,alpha-trehalose + phosphate  (intracellular)
   Genes: Cp3995_1802 or MetaCyc_GJTM_1857_MONOMER

21. Maltose alpha-D-glucosylmutase, EC 5.4.99.16, 5.4.99.6
   alpha,alpha-trehalose ⇌ maltose  (intracellular)
   Genes: Cp3995_0047

22. beta-D-Glucose 1-phosphate 1,6-phosphomutase, EC 5.4.2.6
   beta-D-glucose 1-phosphate(2-) ⇌ beta-D-glucose 6-phosphate(2-)  (intracellular)
   Genes: MetaCyc_GJTM_1103_MONOMER

23. sucrose-6F-phosphate phosphohydrolase, EC 3.1.3.24
   sucrose + phosphate ⇌ sucrose 6(F)-phosphate(2-) + H2O  (intracellular)
   Genes: MetaCyc_GJTM_821_MONOMER

Genes: Cp3995_0649, MetaCyc_GJTM_670_MONOMER, Cp3995_1736, MetaCyc_GJTM_494_MONOMER, MetaCyc_GJTM_1784_MONOMER, Cp3995_1455, Cp3995_2128, Cp3995_1234, Cp3995_0679, MetaCyc_GJTM_700_MONOMER, Cp3995_1984, MetaCyc_GJTM_2041_MONOMER, Cp3995_0798, Cp3995_1800, MetaCyc_GJTM_1857_MONOMER, Cp3995_0801, MetaCyc_GJTM_824_MONOMER, Cp3995_0870, Cp3995_1802, Cp3995_0047, Cp3995_1382, Cp3995_1576, Cp3995_0800, Cp3995_0871, Cp3995_1403, MetaCyc_GJTM_51_MONOMER, MetaCyc_GJTM_1103_MONOMER, MetaCyc_GJTM_821_MONOMER

Subsystem: Starch and sucrose metabolism